Metabolic pathways - Zonotrichia leucophrys gambelii (white-crowned sparrow) (part 5 of 12)
KEGG pathway zle01100
Organism: Zonotrichia leucophrys gambelii (white-crowned sparrow) (Eukaryotes > Animals > Birds > Passeriformes)
Genes are placed on KEGG's reference pathway by orthology. The organism may not use every step.
Only part of this genome's gene assignments is listed here.

Creatine pathway (module M00047, complete in this genome):
Step 1: L-Arginine <=> Guanidinoacetate. L-Arginine + Glycine <=> L-Ornithine + Guanidinoacetate (R00565, EC 2.1.4.1). Catalysed by glycine amidinotransferase: GATM (135452399).
Step 2: Guanidinoacetate <=> Creatine. S-Adenosyl-L-methionine + Guanidinoacetate <=> S-Adenosyl-L-homocysteine + Creatine (R01883, EC 2.1.1.2). Catalysed by guanidinoacetate N-methyltransferase: GAMT (135458937).
Step 3: Creatine <=> Phosphocreatine. ATP + Creatine <=> ADP + Phosphocreatine (R01881, EC 2.7.3.2). Catalysed by creatine kinase M-type: 135442084.
Step 4: Phosphocreatine <=> Creatinine. Phosphocreatine <=> Creatinine + Orthophosphate (R07420). Non-enzymatic.

Proline biosynthesis, glutamate => proline (module M00015, complete in this genome):
Step 1: L-Glutamate <=> L-Glutamyl 5-phosphate. ATP + L-Glutamate <=> ADP + L-Glutamyl 5-phosphate (R00239, EC 2.7.2.11). Catalysed by delta-1-pyrroline-5-carboxylate synthetase: ALDH18A1 (135449407).
Step 2: L-Glutamyl 5-phosphate <=> L-Glutamate 5-semialdehyde. L-Glutamate 5-semialdehyde + Orthophosphate + NADP+ <=> L-Glutamyl 5-phosphate + NADPH + H+ (R03313, EC 1.2.1.41). Catalysed by delta-1-pyrroline-5-carboxylate synthetase: ALDH18A1.
Step 3: L-Glutamate 5-semialdehyde <=> (S)-1-Pyrroline-5-carboxylate. L-Glutamate 5-semialdehyde <=> (S)-1-Pyrroline-5-carboxylate + H2O (R03314). Non-enzymatic.
Step 4: (S)-1-Pyrroline-5-carboxylate <=> L-Proline. Reaction R01251 (PYCR3, PYCR1), as in step 3 of module M00972.

Acylglycerol degradation (module M00098, complete in this genome):
Step 1: Triacylglycerol <=> 1,2-Diacyl-sn-glycerol. Triacylglycerol + H2O <=> 1,2-Diacyl-sn-glycerol + Fatty acid (R02250, EC 3.1.1.3). Catalysed by pancreatic triacylglycerol lipase: 135449921; patatin-like phospholipase domain-containing protein 2: 135442211, PNPLA2 (135448541); hepatic triacylglycerol lipase: LIPC (135452112); endothelial lipase: LIPG (135459944).
Step 2: 1,2-Diacyl-sn-glycerol <=> 1-Acylglycerol. 1,2-Diacyl-sn-glycerol + H2O <=> 1-Acylglycerol + Fatty acid (R02687, EC 3.1.1.3). Catalysed by pancreatic triacylglycerol lipase: 135449921; patatin-like phospholipase domain-containing protein 2: 135442211, PNPLA2; hepatic triacylglycerol lipase: LIPC; endothelial lipase: LIPG.
Step 3: 1-Acylglycerol <=> Glycerol. 1-Acylglycerol + H2O <=> Glycerol + Fatty acid (R01351, EC 3.1.1.23). Catalysed by acylglycerol lipase: MGLL (135453090).

Propanoyl-CoA metabolism, propanoyl-CoA => succinyl-CoA (module M00741, complete in this genome):
Step 1: Propanoyl-CoA <=> (S)-Methylmalonyl-CoA. ATP + Propanoyl-CoA + HCO3- <=> ADP + Orthophosphate + (S)-Methylmalonyl-CoA (R01859, EC 6.4.1.3). Catalysed by propionyl-CoA carboxylase alpha subunit: PCCA (135447242); propionyl-CoA carboxylase beta subunit: PCCB (135451719).
Step 2: (S)-Methylmalonyl-CoA <=> (R)-Methylmalonyl-CoA. (R)-Methylmalonyl-CoA <=> (S)-Methylmalonyl-CoA (R02765, EC 5.1.99.1). Catalysed by methylmalonyl-CoA/ethylmalonyl-CoA epimerase: MCEE (135452276).
Step 3: (R)-Methylmalonyl-CoA <=> Succinyl-CoA (R00833, EC 5.4.99.2). Catalysed by methylmalonyl-CoA mutase: MMUT (135446226).

Betaine biosynthesis, choline => betaine (module M00555, complete in this genome):
Step 1: Choline <=> Betaine aldehyde. Choline + Acceptor <=> Betaine aldehyde + Reduced acceptor (R01025, EC 1.1.99.1). Catalysed by choline dehydrogenase: CHDH (135453204).
Step 2: Betaine aldehyde <=> Betaine. Betaine aldehyde + NAD+ + H2O <=> Betaine + NADH + 2 H+ (R02565, EC 1.2.1.8). Catalysed by aldehyde dehydrogenase family 7 member A1: ALDH7A1. Alternatively: Betaine aldehyde + NADP+ + H2O <=> Betaine + NADPH + 2 H+ (R02566, EC 1.2.1.8). Catalysed by aldehyde dehydrogenase family 7 member A1: ALDH7A1.

Glycosphingolipid biosynthesis, ganglio series, LacCer => GT3 (module M00069, complete in this genome):
Step 1: Lactosylceramide <=> GM3. CMP-N-acetylneuraminate + Lactosylceramide <=> CMP + GM3 (R05937, EC 2.4.3.9). Catalysed by lactosylceramide alpha-2,3-sialyltransferase (sialyltransferase 9): ST3GAL5 (135447134).
Step 2: GM3 <=> GD3. CMP-N-acetylneuraminate + GM3 <=> CMP + GD3 (R05940, EC 2.4.3.8). Catalysed by alpha-N-acetylneuraminate alpha-2,8-sialyltransferase (sialyltransferase 8A): ST8SIA1 (135458792).
Step 3: GD3 <=> GT3. CMP-N-acetylneuraminate + GD3 <=> CMP + GT3 (R05947, EC 2.4.3.8). Catalysed by alpha-N-acetyl-neuraminate alpha-2,8-sialyltransferase (sialyltransferase 8E): ST8SIA5 (135459415); alpha-N-acetylneuraminate alpha-2,8-sialyltransferase (sialyltransferase 8A): ST8SIA1.

Phosphatidylcholine (PC) biosynthesis, choline => PC (module M00090, complete in this genome):
Step 1: Choline <=> Choline phosphate. ATP + Choline <=> ADP + Choline phosphate (R01021, EC 2.7.1.32). Catalysed by choline/ethanolamine kinase: CHKB (135442853), CHKA (135448506).
Step 2: Choline phosphate <=> CDP-choline. CTP + Choline phosphate <=> Diphosphate + CDP-choline (R01890, EC 2.7.7.15). Catalysed by choline-phosphate cytidylyltransferase: PCYT1B (135445017), PCYT1A (135451779).
Step 3: CDP-choline <=> Phosphatidylcholine. CDP-choline + 1,2-Diacyl-sn-glycerol <=> CMP + Phosphatidylcholine (R01321, EC 2.7.8.2). Catalysed by diacylglycerol cholinephosphotransferase: CHPT1 (135460406); choline/ethanolamine phosphotransferase: CEPT1 (135458261).

Phosphatidylcholine (PC) biosynthesis, PE => PC (module M00091, complete in this genome):
Step 1: Phosphatidylethanolamine <=> Phosphatidyl-N-methylethanolamine. S-Adenosyl-L-methionine + Phosphatidylethanolamine <=> S-Adenosyl-L-homocysteine + Phosphatidyl-N-methylethanolamine (R02056, EC 2.1.1.17). Catalysed by phosphatidylethanolamine/phosphatidyl-N-methylethanolamine N-methyltransferase: PEMT (135454212).
Step 2: Phosphatidyl-N-methylethanolamine <=> Phosphatidyl-N-dimethylethanolamine. S-Adenosyl-L-methionine + Phosphatidyl-N-methylethanolamine <=> S-Adenosyl-L-homocysteine + Phosphatidyl-N-dimethylethanolamine (R03424, EC 2.1.1.71). Catalysed by phosphatidylethanolamine/phosphatidyl-N-methylethanolamine N-methyltransferase: PEMT.
Step 3: Phosphatidyl-N-dimethylethanolamine <=> Phosphatidylcholine. S-Adenosyl-L-methionine + Phosphatidyl-N-dimethylethanolamine <=> S-Adenosyl-L-homocysteine + Phosphatidylcholine (R01320, EC 2.1.1.71). Catalysed by phosphatidylethanolamine/phosphatidyl-N-methylethanolamine N-methyltransferase: PEMT.

Phosphatidylethanolamine (PE) biosynthesis, ethanolamine => PE (module M00092, complete in this genome):
Step 1: Ethanolamine <=> Ethanolamine phosphate. ATP + Ethanolamine <=> ADP + Ethanolamine phosphate (R01468, EC 2.7.1.82). Catalysed by ethanolamine kinase: ETNK2 (135458028), ETNK1 (135458908); choline/ethanolamine kinase: CHKB, CHKA.
Step 2: Ethanolamine phosphate <=> CDP-ethanolamine. CTP + Ethanolamine phosphate <=> Diphosphate + CDP-ethanolamine (R02038, EC 2.7.7.14). Catalysed by ethanolamine-phosphate cytidylyltransferase: PCYT2 (135455286).
Step 3: CDP-ethanolamine <=> Phosphatidylethanolamine. CDP-ethanolamine + 1,2-Diacyl-sn-glycerol <=> CMP + Phosphatidylethanolamine (R02057, EC 2.7.8.1). Catalysed by ethanolaminephosphotransferase: 135444418, SELENOI (135446266); choline/ethanolamine phosphotransferase: CEPT1.

Glycogen biosynthesis, glucose-1P => glycogen/starch (module M00854, complete in this genome):
Step 1: D-Glucose 1-phosphate <=> UDP-glucose. Reaction R00289 (UGP2), as in step 1 of module M00129.
Step 2: UDP-glucose <=> Amylose. UDP-glucose + Amylose <=> UDP + Amylose (R00292, EC 2.4.1.11). Catalysed by glycogen synthase: GYS2 (135441958); glycogenin: GYG2 (135447046), GYG1 (135451973).
Step 3: From the substrate of step 1: D-Glucose 1-phosphate <=> ADP-glucose. Reaction R00948.
Step 4: ADP-glucose <=> Amylose. Reaction R02421.
Step 5: Amylose <=> Starch (R02110, EC 2.4.1.18). Catalysed by 1,4-alpha-glucan branching enzyme: GBE1 (135454632).

Lipoic acid biosynthesis, animals and bacteria, octanoyl-ACP => dihydrolipoyl-H => dihydrolipoyl-E2 (module M00883, complete in this genome):
Step 1: Octanoyl-[acp] <=> [Glycine cleavage system H]-N6-octanoyl-L-lysine. Octanoyl-[acp] + Glycine cleavage system H <=> [Glycine cleavage system H]-N6-octanoyl-L-lysine + Acyl-carrier protein (R12428, EC 2.3.1.181). Catalysed by lipoyl(octanoyl) transferase 2: LIPT2 (135443617).
Step 2: [Glycine cleavage system H]-N6-octanoyl-L-lysine <=> Dihydrolipoylprotein. [Glycine cleavage system H]-N6-octanoyl-L-lysine + [Fe-S] cluster scaffold protein carrying a [4Fe-4S]2+ cluster + 2 S-Adenosyl-L-methionine + 2 Reduced [2Fe-2S] ferredoxin + 8 H+ <=> Dihydrolipoylprotein + [Fe-S] cluster scaffold protein + 2 Hydrogen sulfide + 4 Fe2+ + 2 L-Methionine + 2 5'-Deoxyadenosine + 2 Oxidized [2Fe-2S] ferredoxin (R12424, EC 2.8.1.8). Catalysed by lipoyl synthase: LIAS (135446482).
Step 3: Dihydrolipoylprotein <=> Enzyme N6-(dihydrolipoyl)lysine. Dihydrolipoylprotein + Lipoyl-carrier protein E2 <=> Glycine cleavage system H + Enzyme N6-(dihydrolipoyl)lysine (R12432, EC 2.3.1.204). Catalysed by lipoyltransferase 1: LIPT1 (135446701).

Betaine metabolism, animals, betaine => glycine (module M00974, complete in this genome):
Step 1: Betaine <=> N,N-Dimethylglycine. Betaine + L-Homocysteine <=> N,N-Dimethylglycine + L-Methionine (R02821, EC 2.1.1.5). Catalysed by betaine-homocysteine S-methyltransferase: 135459727.
Step 2: N,N-Dimethylglycine <=> Sarcosine. N,N-Dimethylglycine + Tetrahydrofolate + Electron-transferring flavoprotein <=> Sarcosine + 5,10-Methylenetetrahydrofolate + Reduced electron-transferring flavoprotein (R01565, EC 1.5.8.4). Catalysed by dimethylglycine dehydrogenase: DMGDH (135459725).
Step 3: Sarcosine <=> Glycine. Sarcosine + Tetrahydrofolate + Electron-transferring flavoprotein <=> Glycine + 5,10-Methylenetetrahydrofolate + Reduced electron-transferring flavoprotein (R00611, EC 1.5.8.3). Catalysed by sarcosine dehydrogenase: SARDH (135454925).

GDP-Man biosynthesis, Man => GDP-Man (module M01015, complete in this genome):
Step 1: D-Mannose <=> D-Mannose 6-phosphate. ATP + D-Mannose <=> ADP + D-Mannose 6-phosphate (R01326, EC 2.7.1.1). Catalysed by hexokinase: HK3, 135457022.
Step 2: D-Mannose 6-phosphate <=> D-Mannose 1-phosphate (R01818, EC 5.4.2.8). Catalysed by phosphomannomutase: PMM1 (135442475), PMM2 (135454315).
Step 3: D-Mannose 1-phosphate <=> GDP-mannose. GTP + D-Mannose 1-phosphate <=> Diphosphate + GDP-mannose (R00885, EC 2.7.7.13). Catalysed by mannose-1-phosphate guanylyltransferase: GMPPA (135450532), GMPPB (135453062).

Polyamine biosynthesis, arginine => ornithine => putrescine (module M00134, complete in this genome):
Step 1: L-Arginine <=> L-Ornithine. L-Arginine + H2O <=> L-Ornithine + Urea (R00551, EC 3.5.3.1). Catalysed by arginase: ARG2 (135448064).
Step 2: L-Ornithine <=> Putrescine. L-Ornithine <=> Putrescine + CO2 (R00670, EC 4.1.1.17). Catalysed by ornithine decarboxylase: ODC1 (135445363).

Lactosylceramide biosynthesis (module M00066, complete in this genome):
Step 1: N-Acylsphingosine <=> Glucosylceramide. UDP-glucose + N-Acylsphingosine <=> UDP + Glucosylceramide (R01497, EC 2.4.1.80). Catalysed by ceramide glucosyltransferase: UGCG (135459954).
Step 2: Glucosylceramide <=> Lactosylceramide. Glucosylceramide + UDP-alpha-D-galactose <=> Lactosylceramide + UDP (R03354, EC 2.4.1.274). Catalysed by beta-1,4-galactosyltransferase 6: B4GALT6 (135444408); beta-1,4-galactosyltransferase 5: B4GALT5 (135456299).

Glutathione biosynthesis, glutamate => glutathione (module M00118, complete in this genome):
Step 1: L-Glutamate <=> gamma-L-Glutamyl-L-cysteine. ATP + L-Glutamate + L-Cysteine <=> ADP + Orthophosphate + gamma-L-Glutamyl-L-cysteine (R00894, EC 6.3.2.2). Catalysed by glutamate---cysteine ligase catalytic subunit: GCLC (135445306); glutamate---cysteine ligase regulatory subunit: GCLM (135450989).
Step 2: gamma-L-Glutamyl-L-cysteine <=> Glutathione. ATP + gamma-L-Glutamyl-L-cysteine + Glycine <=> ADP + Orthophosphate + Glutathione (R00497, EC 6.3.2.3). Catalysed by glutathione synthase: GSS (135456293).

Cholecalciferol biosynthesis (module M00103, complete in this genome):
Step 1: 7-Dehydrocholesterol <=> Vitamin D3. 7-Dehydrocholesterol + hn <=> Vitamin D3 (R03311). Non-enzymatic.
Step 2: Vitamin D3 <=> Calcidiol. Calcidiol + [Oxidized NADPH---hemoprotein reductase] + H2O <=> Vitamin D3 + [Reduced NADPH---hemoprotein reductase] + Oxygen (R03611, EC 1.14.14.24). Catalysed by vitamin D 25-hydroxylase: 135448285.
Step 3: Calcidiol <=> Calcitriol. Calcidiol + 2 Reduced adrenal ferredoxin + 2 H+ + Oxygen <=> Calcitriol + Oxidized adrenal ferredoxin + H2O (R03610, EC 1.14.15.18). Catalysed by calcidiol 1-monooxygenase (25-hydroxyvitamin D3 1alpha-hydroxylase): 135459043.

Sphingosine degradation (module M00100, complete in this genome):
Step 1: Sphingosine <=> Sphingosine 1-phosphate. Sphingosine + ATP <=> Sphingosine 1-phosphate + ADP (R01926, EC 2.7.1.91). Catalysed by sphingosine kinase: SPHK1 (135455293).
Step 2: Sphingosine 1-phosphate <=> Ethanolamine phosphate. Sphingosine 1-phosphate <=> Ethanolamine phosphate + Hexadecenal (R06516, EC 4.1.2.27). Catalysed by sphinganine-1-phosphate aldolase: SGPL1 (135449935).

Glycosphingolipid biosynthesis, lacto-series, LacCer => Lc4Cer (module M00070, complete in this genome):
Step 1: Lactosylceramide <=> Lc3Cer. UDP-N-acetyl-D-glucosamine + Lactosylceramide <=> UDP + Lc3Cer (R05971, EC 2.4.1.206). Catalysed by beta-1,3-N-acetylglucosaminyltransferase 5: B3GNT5 (135451584).
Step 2: Lc3Cer <=> Lc4Cer. UDP-D-galactose + Lc3Cer <=> UDP + Lc4Cer (R06006, EC 2.4.1.86). Catalysed by beta-1,3-galactosyltransferase 5: B3GALT5 (135444183); beta-1,3-galactosyltransferase 1: B3GALT1 (135450291); beta-1,3-galactosyltransferase 2: B3GALT2 (135451124).

Glycogen degradation, glycogen => glucose-6P (module M00855, complete in this genome):
Step 1: Starch <=> D-Glucose 1-phosphate. Starch + Orthophosphate <=> Amylose + D-Glucose 1-phosphate (R02111, EC 2.4.1.1). Catalysed by glycogen phosphorylase: PYGB (135446097), PYGL (135449214), 135460225; glycogen debranching enzyme: AGL (135451359).
Step 2: D-Glucose 1-phosphate <=> D-Glucose 6-phosphate (R08639, EC 5.4.2.2). Catalysed by phosphoglucomutase: PGM1 (135451328).

GDP-L-Fuc biosynthesis, GDP-Man => GDP-L-Fuc (module M01016, complete in this genome):
Step 1: GDP-mannose <=> GDP-4-dehydro-6-deoxy-D-mannose. GDP-mannose <=> GDP-4-dehydro-6-deoxy-D-mannose + H2O (R00888, EC 4.2.1.47). Catalysed by GDPmannose 4,6-dehydratase: GMDS (135444150).
Step 2: GDP-4-dehydro-6-deoxy-D-mannose <=> GDP-L-fucose. GDP-L-fucose + NADP+ <=> GDP-4-dehydro-6-deoxy-D-mannose + NADPH + H+ (R05692, EC 1.1.1.271). Catalysed by GDP-L-fucose synthase: GFUS (135444715).

Bile acid biosynthesis, cholesterol => cholate/chenodeoxycholate (module M00104, partly present):
Step 1: Cholesterol <=> 7alpha-Hydroxycholesterol. Cholesterol + Oxygen + [Reduced NADPH---hemoprotein reductase] <=> 7alpha-Hydroxycholesterol + [Oxidized NADPH---hemoprotein reductase] + H2O (R01463, EC 1.14.14.23). Catalysed by cholesterol 7alpha-monooxygenase: 135443309.
Step 2: 7alpha-Hydroxycholesterol <=> 7alpha-Hydroxycholest-4-en-3-one. 7alpha-Hydroxycholesterol + NAD+ <=> 7alpha-Hydroxycholest-4-en-3-one + NADH + H+ (R04263, EC 1.1.1.181). Catalysed by cholest-5-ene-3beta,7alpha-diol 3beta-dehydrogenase: 135455839, HSD3B7 (135460564).
Step 3: 7alpha-Hydroxycholest-4-en-3-one <=> 4-Cholesten-7alpha,12alpha-diol-3-one. 7alpha-Hydroxycholest-4-en-3-one + [Reduced NADPH---hemoprotein reductase] + Oxygen <=> 4-Cholesten-7alpha,12alpha-diol-3-one + [Oxidized NADPH---hemoprotein reductase] + H2O (R04826, EC 1.14.14.139). Catalysed by sterol 12-alpha-hydroxylase: 135443528.
Step 4: 4-Cholesten-7alpha,12alpha-diol-3-one <=> 7alpha,12alpha-Dihydroxy-5beta-cholestan-3-one. 7alpha,12alpha-Dihydroxy-5beta-cholestan-3-one + NADP+ <=> 4-Cholesten-7alpha,12alpha-diol-3-one + NADPH + H+ (R04823, EC 1.3.1.3). Catalysed by 3-oxo-5-beta-steroid 4-dehydrogenase: AKR1D1 (135456650).
Step 5: 7alpha,12alpha-Dihydroxy-5beta-cholestan-3-one <=> 3alpha,7alpha,12alpha-Trihydroxy-5beta-cholestane. Reaction R04824 or R04825.
Step 6: 3alpha,7alpha,12alpha-Trihydroxy-5beta-cholestane <=> 3alpha,7alpha,12alpha,26-Tetrahydroxy-5beta-cholestane. 3alpha,7alpha,12alpha-Trihydroxy-5beta-cholestane + Oxygen + 2 H+ + 2 Reduced adrenal ferredoxin <=> 3alpha,7alpha,12alpha,26-Tetrahydroxy-5beta-cholestane + H2O + 2 Oxidized adrenal ferredoxin (R04807, EC 1.14.15.15). Catalysed by cholestanetriol 26-monooxygenase: 135450200.
Step 7: 3alpha,7alpha,12alpha,26-Tetrahydroxy-5beta-cholestane <=> 3alpha,7alpha,12alpha-Trihydroxy-5beta-cholestan-26-al (R08759, EC 1.14.15.15). Catalysed by cholestanetriol 26-monooxygenase: 135450200.
Step 8: 3alpha,7alpha,12alpha-Trihydroxy-5beta-cholestan-26-al <=> 3alpha,7alpha,12alpha-Trihydroxy-5beta-cholestanoate. 3alpha,7alpha,12alpha-Trihydroxy-5beta-cholestan-26-al + Oxygen + 2 H+ + 2 Reduced adrenal ferredoxin <=> 3alpha,7alpha,12alpha-Trihydroxy-5beta-cholestanoate + H2O + 2 Oxidized adrenal ferredoxin (R08761, EC 1.14.15.15). Catalysed by cholestanetriol 26-monooxygenase: 135450200.
Step 9: 3alpha,7alpha,12alpha-Trihydroxy-5beta-cholestanoate <=> (25R)-3alpha,7alpha,12alpha-Trihydroxy-5beta-cholestan-26-oyl-CoA. Reaction R08733.
Step 10: (25R)-3alpha,7alpha,12alpha-Trihydroxy-5beta-cholestan-26-oyl-CoA <=> (25S)-3alpha,7alpha,12alpha-Trihydroxy-5beta-cholestan-26-oyl-CoA (R08734, EC 5.1.99.4). Catalysed by alpha-methylacyl-CoA racemase: AMACR (135459562).
Step 11: (25S)-3alpha,7alpha,12alpha-Trihydroxy-5beta-cholestan-26-oyl-CoA <=> (24E)-3alpha,7alpha,12alpha-Trihydroxy-5beta-cholest-24-enoyl-CoA. Reaction R08735 (ACOX2), as in step 1 of module M00862.
Step 12: (24E)-3alpha,7alpha,12alpha-Trihydroxy-5beta-cholest-24-enoyl-CoA <=> (24R,25R)-3alpha,7alpha,12alpha,24-Tetrahydroxy-5beta-cholestanoyl-CoA. Reaction R04813 (HSD17B4), as in step 2 of module M00862.
Step 13: (24R,25R)-3alpha,7alpha,12alpha,24-Tetrahydroxy-5beta-cholestanoyl-CoA <=> 3alpha,7alpha,12alpha-Trihydroxy-5beta-24-oxocholestanoyl-CoA. Reaction R04812 (HSD17B4), as in step 3 of module M00862.
Step 14: 3alpha,7alpha,12alpha-Trihydroxy-5beta-24-oxocholestanoyl-CoA <=> Choloyl-CoA. Reaction R03719 (SCP2), as in step 4 of module M00862.
Step 15: Choloyl-CoA <=> Cholic acid. Choloyl-CoA + H2O <=> Cholic acid + CoA (R07296, EC 3.1.2.27). Catalysed by bile acid-CoA:amino acid N-acyltransferase: 135448205; acyl-CoA thioesterase 8: ACOT8 (135456454).
Step 16: From the product of step 2: 7alpha-Hydroxycholest-4-en-3-one <=> 7alpha-Hydroxy-5beta-cholestan-3-one. 7alpha-Hydroxy-5beta-cholestan-3-one + NADP+ <=> 7alpha-Hydroxycholest-4-en-3-one + NADPH + H+ (R04817, EC 1.3.1.3). Catalysed by 3-oxo-5-beta-steroid 4-dehydrogenase: AKR1D1.
Step 17: 7alpha-Hydroxy-5beta-cholestan-3-one <=> 3alpha,7alpha-Dihydroxy-5beta-cholestane. Reaction R04818 or R04819.
Step 18: 3alpha,7alpha-Dihydroxy-5beta-cholestane <=> 3alpha,7alpha,26-Trihydroxy-5beta-cholestane. 3alpha,7alpha-Dihydroxy-5beta-cholestane + Oxygen + 2 H+ + 2 Reduced adrenal ferredoxin <=> 3alpha,7alpha,26-Trihydroxy-5beta-cholestane + H2O + 2 Oxidized adrenal ferredoxin (R04806, EC 1.14.15.15). Catalysed by cholestanetriol 26-monooxygenase: 135450200.
Step 19: 3alpha,7alpha,26-Trihydroxy-5beta-cholestane <=> 3alpha,7alpha-Dihydroxy-5beta-cholestan-26-al (R08758, EC 1.14.15.15). Catalysed by cholestanetriol 26-monooxygenase: 135450200.
Step 20: 3alpha,7alpha-Dihydroxy-5beta-cholestan-26-al <=> 3alpha,7alpha-Dihydroxy-5beta-cholestanate. 3alpha,7alpha-Dihydroxy-5beta-cholestan-26-al + Oxygen + 2 H+ + 2 Reduced adrenal ferredoxin <=> 3alpha,7alpha-Dihydroxy-5beta-cholestanate + H2O + 2 Oxidized adrenal ferredoxin (R08760, EC 1.14.15.15). Catalysed by cholestanetriol 26-monooxygenase: 135450200.
Step 21: 3alpha,7alpha-Dihydroxy-5beta-cholestanate <=> (25R)-3alpha,7alpha-Dihydroxy-5beta-cholestanoyl-CoA. Reaction R08738.
Step 22: (25R)-3alpha,7alpha-Dihydroxy-5beta-cholestanoyl-CoA <=> (25S)-3alpha,7alpha-Dihydroxy-5beta-cholestanoyl-CoA (R08739, EC 5.1.99.4). Catalysed by alpha-methylacyl-CoA racemase: AMACR.
Step 23: (25S)-3alpha,7alpha-Dihydroxy-5beta-cholestanoyl-CoA <=> (24E)-3alpha,7alpha-Dihydroxy-5beta-cholest-24-enoyl-CoA. Reaction R08740 (ACOX2), as in step 5 of module M00862.
Step 24: (24E)-3alpha,7alpha-Dihydroxy-5beta-cholest-24-enoyl-CoA <=> (24R,25R)-3alpha,7alpha,24-Trihydroxy-5beta-cholestanoyl-CoA. Reaction R04809 (HSD17B4), as in step 6 of module M00862.
Step 25: (24R,25R)-3alpha,7alpha,24-Trihydroxy-5beta-cholestanoyl-CoA <=> 3alpha,7alpha-Dihydroxy-5beta-24-oxocholestanoyl-CoA. Reaction R04810 (HSD17B4), as in step 7 of module M00862.
Step 26: 3alpha,7alpha-Dihydroxy-5beta-24-oxocholestanoyl-CoA <=> Chenodeoxycholoyl-CoA. Reaction R04811 (SCP2), as in step 8 of module M00862.
Step 27: Chenodeoxycholoyl-CoA <=> Chenodeoxycholate. Chenodeoxycholate + CoA <=> Chenodeoxycholoyl-CoA + H2O (R03974, EC 3.1.2.27). Catalysed by bile acid-CoA:amino acid N-acyltransferase: 135448205; acyl-CoA thioesterase 8: ACOT8.

Photorespiration (module M00532, partly present):
Step 1: D-Ribulose 1,5-bisphosphate <=> 2-Phosphoglycolate + 3-Phospho-D-glycerate. Reaction R03140.
Step 2: 2-Phosphoglycolate <=> Glycolate. 2-Phosphoglycolate + H2O <=> Glycolate + Orthophosphate (R01334, EC 3.1.3.18). Catalysed by phosphoglycolate phosphatase: PGP (135454266).
Step 3: Glycolate + Oxygen <=> Glyoxylate + Hydrogen peroxide (R00475, EC 1.1.3.15). Catalysed by (S)-2-hydroxy-acid oxidase: HAO2 (135442711), HAO1 (135445059).
Step 4: Hydrogen peroxide => Oxygen. 2 Hydrogen peroxide <=> Oxygen + 2 H2O (R00009, EC 1.11.1.6). Catalysed by catalase: CAT (135449021).
Step 5: From the product of step 3: Glyoxylate + L-Glutamate <=> 2-Oxoglutarate + Glycine. Glycine + 2-Oxoglutarate <=> Glyoxylate + L-Glutamate (R00372, EC 2.6.1.44). Catalysed by alanine-glyoxylate transaminase / (R)-3-amino-2-methylpropionate-pyruvate transaminase: AGXT2 (135459808); alanine-glyoxylate transaminase / serine-glyoxylate transaminase / serine-pyruvate transaminase: AGXT (135451978).
  Alternative to step 5: Glyoxylate <=> Glycine. L-Alanine + Glyoxylate <=> Pyruvate + Glycine (R00369, EC 2.6.1.44). Catalysed by alanine-glyoxylate transaminase / (R)-3-amino-2-methylpropionate-pyruvate transaminase: AGXT2; alanine-glyoxylate transaminase / serine-glyoxylate transaminase / serine-pyruvate transaminase: AGXT.
Step 6: Glycine <=> L-Serine. Reaction R00945 (SHMT1, SHMT2), as in step 1 of module M00141.
Step 7: L-Serine + Glyoxylate <=> Hydroxypyruvate + Glycine (R00588, EC 2.6.1.45). Catalysed by alanine-glyoxylate transaminase / serine-glyoxylate transaminase / serine-pyruvate transaminase: AGXT.
Step 8: Hydroxypyruvate <=> D-Glycerate. D-Glycerate + NAD+ <=> Hydroxypyruvate + NADH + H+ (R01388, EC 1.1.1.81). Catalysed by glyoxylate/hydroxypyruvate reductase: GRHPR (135459504). Alternatively: D-Glycerate + NADP+ <=> Hydroxypyruvate + NADPH + H+ (R01392, EC 1.1.1.79, 1.1.1.81). Catalysed by glyoxylate/hydroxypyruvate reductase: GRHPR.
Step 9: D-Glycerate <=> 3-Phospho-D-glycerate. Reaction R01514.
Step 10: From the product of step 7: Glycine <=> Ammonia. Reaction R01221 (GLDC, DLD, AMT, GCSH), as in step 4 of module M00621.

GPI-anchor biosynthesis, core oligosaccharide (module M00065, partly present):
Step 1: 1-Phosphatidyl-D-myo-inositol <=> (GlcNAc)1 (Ino-P)1. UDP-N-acetyl-D-glucosamine + 1-Phosphatidyl-D-myo-inositol <=> UDP + G00143 (R05916, EC 2.4.1.198). Catalysed by phosphatidylinositol N-acetylglucosaminyltransferase subunit A: PIGA (135445517); phosphatidylinositol N-acetylglucosaminyltransferase subunit H: PIGH (135448216); phosphatidylinositol N-acetylglucosaminyltransferase subunit C: PIGC (135451034); phosphatidylinositol N-acetylglucosaminyltransferase subunit Q: PIGQ (135454043); phosphatidylinositol N-acetylglucosaminyltransferase subunit P: PIGP (135444081); dolichol phosphate-mannose biosynthesis regulatory protein: DPM2 (135454970); phosphatidylinositol N-acetylglucosaminyltransferase subunit Y: PIGY (135446796).
Step 2: (GlcNAc)1 (Ino-P)1 <=> (GlcN)1 (Ino-P)1. G00143 + H2O <=> G00144 + Acetate (R05917, EC 3.5.1.89). Catalysed by N-acetylglucosaminylphosphatidylinositol deacetylase: PIGL (135455893).
Step 3: (GlcN)1 (Ino-P)1 <=> (GlcN)1 (Ino(acyl)-P)1. Reaction R05918.
Step 4: (GlcN)1 (Ino(acyl)-P)1 <=> (GlcN)1 (Ino(acyl)-P)1 (Man)1. Dolichyl phosphate D-mannose + G00145 <=> Dolichyl phosphate + G00146 (R05919, EC 2.4.1.-). Catalysed by GPI mannosyltransferase 1 subunit M: PIGM (135445637); GPI mannosyltransferase 1 subunit X: PIGX (135451575).
Step 5: (GlcN)1 (Ino(acyl)-P)1 (Man)1 <=> (GlcN)1 (Ino(acyl)-P)1 (Man)2. G00146 + Dolichyl phosphate D-mannose <=> G13128 + Dolichyl phosphate (R12350, EC 2.4.1.-). Catalysed by GPI mannosyltransferase 2: PIGV (135457106).
Step 6: (GlcN)1 (Ino(acyl)-P)1 (Man)2 <=> (GlcN)1 (Ino(acyl)-P)1 (Man)2 (EtN)1 (P)1. G13128 + Phosphatidylethanolamine <=> G00148 + 1,2-Diacyl-sn-glycerol (R12351, EC 2.7.-.-). Catalysed by GPI ethanolamine phosphate transferase 1: PIGN (135444175).
Step 7: (GlcN)1 (Ino(acyl)-P)1 (Man)2 (EtN)1 (P)1 <=> (GlcN)1 (Ino(acyl)-P)1 (Man)3 (EtN)1 (P)1. Dolichyl phosphate D-mannose + G00148 <=> Dolichyl phosphate + G00149 (R05922, EC 2.4.1.-). Catalysed by GPI mannosyltransferase 3: PIGB (135452443).
Step 8: (GlcN)1 (Ino(acyl)-P)1 (Man)3 (EtN)1 (P)1 <=> (GlcN)1 (Ino(acyl)-P)1 (Man)3 (EtN)2 (P)2. Phosphatidylethanolamine + G00149 <=> 1,2-Diacyl-sn-glycerol + G13044 (R08107, EC 2.7.-.-). Catalysed by GPI ethanolamine phosphate transferase 2/3 subunit F: PIGF (135445843); GPI ethanolamine phosphate transferase 3 subunit O: PIGO (135459699).
Step 9: (GlcN)1 (Ino(acyl)-P)1 (Man)3 (EtN)2 (P)2 <=> (GlcN)1 (Ino(acyl)-P)1 (Man)3 (EtN)3 (P)3. Phosphatidylethanolamine + G13044 <=> 1,2-Diacyl-sn-glycerol + G13152 (R12702, EC 2.7.-.-). Catalysed by GPI ethanolamine phosphate transferase 2/3 subunit F: PIGF; ethanolamine phosphate transferase 2 subunit G: PIGG (135459904).

NAD biosynthesis, tryptophan => quinolinate => NAD (module M00912, partly present):
Step 1: L-Tryptophan <=> L-Formylkynurenine. Reaction R00678 (TDO2, 135456910), as in step 1 of module M00038.
Step 2: L-Formylkynurenine <=> L-Kynurenine. Reaction R01959 (AFMID), as in step 2 of module M00038.
Step 3: L-Kynurenine <=> 3-Hydroxy-L-kynurenine. Reaction R01960 (KMO), as in step 3 of module M00038.
Step 4: 3-Hydroxy-L-kynurenine <=> 3-Hydroxyanthranilate. Reaction R02668 (KYNU), as in step 4 of module M00038.
Step 5: 3-Hydroxyanthranilate <=> 2-Amino-3-carboxymuconate semialdehyde. Reaction R02665 (HAAO), as in step 5 of module M00038.
Step 6: 2-Amino-3-carboxymuconate semialdehyde <=> Quinolinate. Quinolinate + H2O <=> 2-Amino-3-carboxymuconate semialdehyde (R04293). Non-enzymatic.
Step 7: Quinolinate <=> Nicotinate D-ribonucleotide. Reaction R03348.
Step 8: Nicotinate D-ribonucleotide <=> Deamino-NAD+. ATP + Nicotinate D-ribonucleotide <=> Diphosphate + Deamino-NAD+ (R03005, EC 2.7.7.1, 2.7.7.18). Catalysed by nicotinamide mononucleotide adenylyltransferase: NMNAT2 (135451047), NMNAT3 (135451534), NMNAT1 (135456556).
Step 9: Deamino-NAD+ <=> NAD+. ATP + Deamino-NAD+ + L-Glutamine + H2O <=> AMP + Diphosphate + NAD+ + L-Glutamate (R00257, EC 6.3.5.1). Catalysed by NAD+ synthase (glutamine-hydrolysing): NADSYN1 (135449055).

De novo pyrimidine biosynthesis, glutamine (+ PRPP) => UMP (module M00051, partly present):
Step 1: L-Glutamine <=> Carbamoyl phosphate. 2 ATP + L-Glutamine + HCO3- + H2O <=> 2 ADP + Orthophosphate + L-Glutamate + Carbamoyl phosphate (R00575, EC 6.3.5.5). Catalysed by carbamoyl-phosphate synthase / aspartate carbamoyltransferase / dihydroorotase: CAD (135446278).
Step 2: Carbamoyl phosphate <=> N-Carbamoyl-L-aspartate. Carbamoyl phosphate + L-Aspartate <=> Orthophosphate + N-Carbamoyl-L-aspartate (R01397, EC 2.1.3.2). Catalysed by carbamoyl-phosphate synthase / aspartate carbamoyltransferase / dihydroorotase: CAD.
Step 3: N-Carbamoyl-L-aspartate <=> (S)-Dihydroorotate. (S)-Dihydroorotate + H2O <=> N-Carbamoyl-L-aspartate (R01993, EC 3.5.2.3). Catalysed by carbamoyl-phosphate synthase / aspartate carbamoyltransferase / dihydroorotase: CAD.
Step 4: (S)-Dihydroorotate <=> Orotate. (S)-Dihydroorotate + Quinone <=> Orotate + Hydroquinone (R01868, EC 1.3.5.2). Catalysed by dihydroorotate dehydrogenase: DHODH (135453010).
Step 5: Orotate + 5-Phospho-alpha-D-ribose 1-diphosphate <=> Orotidine 5'-phosphate. Orotidine 5'-phosphate + Diphosphate <=> Orotate + 5-Phospho-alpha-D-ribose 1-diphosphate (R01870, EC 2.4.2.10). Catalysed by uridine monophosphate synthetase: UMPS (135450509).
Step 6: Orotidine 5'-phosphate <=> UMP. Orotidine 5'-phosphate <=> UMP + CO2 (R00965, EC 4.1.1.23). Catalysed by uridine monophosphate synthetase: UMPS.

Malonate semialdehyde pathway, propanoyl-CoA => acetyl-CoA (module M00013, partly present):
Step 1: Propanoyl-CoA <=> Propenoyl-CoA. Electron-transferring flavoprotein + Propanoyl-CoA <=> Reduced electron-transferring flavoprotein + Propenoyl-CoA (R04432, EC 1.3.8.1). Catalysed by butyryl-CoA dehydrogenase: ACADS. Alternatively: Propanoyl-CoA + Oxygen <=> Propenoyl-CoA + Hydrogen peroxide (R12356, EC 1.3.3.6). Catalysed by acyl-CoA oxidase: ACOX3, ACOX1.
Step 2: Propenoyl-CoA <=> 3-Hydroxypropionyl-CoA. 3-Hydroxypropionyl-CoA <=> Propenoyl-CoA + H2O (R03045, EC 4.2.1.17). Catalysed by enoyl-CoA hydratase: ECHS1; enoyl-CoA hydratase / 3-hydroxyacyl-CoA dehydrogenase / 3,2-trans-enoyl-CoA isomerase: EHHADH; enoyl-CoA hydratase / long-chain 3-hydroxyacyl-CoA dehydrogenase: HADHA.
Step 3: 3-Hydroxypropionyl-CoA <=> 3-Hydroxypropanoate. 3-Hydroxypropanoate + CoA <=> 3-Hydroxypropionyl-CoA + H2O (R03158, EC 3.1.2.4). Catalysed by 3-hydroxyisobutyryl-CoA hydrolase: HIBCH (135450031).
Step 4: 3-Hydroxypropanoate <=> 3-Oxopropanoate. Reaction R01608.
Step 5: 3-Oxopropanoate <=> Acetyl-CoA. 3-Oxopropanoate + CoA + NAD+ <=> Acetyl-CoA + CO2 + NADH + H+ (R00705, EC 1.2.1.18, 1.2.1.27). Catalysed by malonate-semialdehyde dehydrogenase (acetylating) / methylmalonate-semialdehyde dehydrogenase: ALDH6A1 (135448132). Alternatively: 3-Oxopropanoate + CoA + NADP+ <=> Acetyl-CoA + CO2 + NADPH + H+ (R00706, EC 1.2.1.18). Catalysed by malonate-semialdehyde dehydrogenase (acetylating) / methylmalonate-semialdehyde dehydrogenase: ALDH6A1.

Heme biosynthesis, bacteria, glutamyl-tRNA => coproporphyrin III => heme (module M00926, partly present):
Step 1: L-Glutamyl-tRNA(Glu) <=> (S)-4-Amino-5-oxopentanoate. Reaction R04109.
Step 2: (S)-4-Amino-5-oxopentanoate <=> 5-Aminolevulinate. Reaction R02272.
Step 3: 5-Aminolevulinate <=> Porphobilinogen. Reaction R00036 (ALAD), as in step 2 of module M00868.
Step 4: Porphobilinogen <=> Hydroxymethylbilane. Reaction R00084 (HMBS), as in step 3 of module M00868.
Step 5: Hydroxymethylbilane <=> Uroporphyrinogen III. Reaction R03165 (UROS), as in step 4 of module M00868.
Step 6: Uroporphyrinogen III <=> Coproporphyrinogen III. Reaction R03197 (UROD), as in step 5 of module M00868.
Step 7: Coproporphyrinogen III <=> Coproporphyrin III. Coproporphyrinogen III + 3 Oxygen <=> Coproporphyrin III + 3 Hydrogen peroxide (R04178, EC 1.3.3.15). Catalysed by protoporphyrinogen/coproporphyrinogen III oxidase: PPOX.
Step 8: Coproporphyrin III <=> Fe-coproporphyrin III. Fe-coproporphyrin III + 2 H+ <=> Coproporphyrin III + Fe2+ (R11329, EC 4.99.1.9). Catalysed by protoporphyrin/coproporphyrin ferrochelatase: FECH.
Step 9: Fe-coproporphyrin III <=> Heme. Reaction R11522.

C19-Steroid hormone biosynthesis (androgen backdoor pathway), pregnenolone => androsterone => dihydrotestosterone (module M00977, partly present):
Step 1: Pregnenolone <=> 17alpha-Hydroxypregnenolone. Reaction R03783 (135449587), as in step 1 of module M00110.
Step 2: 17alpha-Hydroxypregnenolone <=> 17alpha-Hydroxyprogesterone. 17alpha-Hydroxypregnenolone + NAD+ <=> 17alpha-Hydroxyprogesterone + NADH + H+ (R03327, EC 1.1.1.145, 5.3.3.1). Catalysed by 3beta-hydroxy-Delta5-steroid dehydrogenase / steroid Delta-isomerase: 135452668.
Step 3: 17alpha-Hydroxyprogesterone <=> 5alpha-Pregnan-17alpha-ol-3,20-dione. 5alpha-Pregnan-17alpha-ol-3,20-dione + NADP+ <=> 17alpha-Hydroxyprogesterone + NADPH + H+ (R13215, EC 1.3.1.22). Catalysed by 3-oxo-5-alpha-steroid 4-dehydrogenase 1: SRD5A1.
Step 4: 5alpha-Pregnan-17alpha-ol-3,20-dione <=> 5alpha-Pregnane-3alpha,17alpha-diol-20-one. Reaction R13216 or R13217.
